One subsystem of Model Exported from COBRA Toolbox (emilpaulitz/PCM), a genome-scale metabolic model of an organism or community that the file does not name: 4 reactions and 12 genes.

1. alpha-D-Glucose 6-phosphate ketol-isomerase, EC 5.3.1.9
   alpha-D-Glucose 6-phosphate <-> D-Fructose 6-phosphate  (chloroplast)
   Genes: LOC120075958 or lcl_NC_052352.1_prot_XP_038885647.1_913

2. Phosphoglucomutase, EC 5.4.2.2
   beta-D-glucose 6-phosphate <-> Glucose 1-phosphate  (chloroplast)
   Genes: LOC120092992 or lcl_NC_052360.1_prot_XP_038906558.1_923 or lcl_NC_052360.1_prot_XP_038906559.1_924 or lcl_NC_052360.1_prot_XP_038907206.1_744

3. alpha-D-glucose 1,6-phosphomutase, EC 5.4.2.2
   2 H+, proton + Glucose 1-phosphate <-> D-Glucose 6-phosphate  (chloroplast)
   Genes: LOC120092992 or lcl_NC_052360.1_prot_XP_038907206.1_744

4. G1P adenylyltransferase, EC 2.7.7.27
   Adenosine 5-triphosphate + H+, proton + Glucose 1-phosphate -> Diphosphate, Pyrophosphate + ADP-Glucose  (chloroplast)
   Genes: (At1g05610 and At1g27680) or (At1g05610 and At2g21590) or (At1g05610 and At4g39210) or (At1g05610 and lcl_NC_052360.1_prot_XP_038875521.1_1815) or (At1g27680 and lcl_NC_052353.1_prot_XP_038888222.1_1515) or (At2g21590 and lcl_NC_052353.1_prot_XP_038888222.1_1515) or (At4g39210 and lcl_NC_052353.1_prot_XP_038888222.1_1515) or (lcl_NC_052360.1_prot_XP_038875521.1_1815 and lcl_NC_052353.1_prot_XP_038888222.1_1515)

Genes: LOC120075958, lcl_NC_052352.1_prot_XP_038885647.1_913, LOC120092992, lcl_NC_052360.1_prot_XP_038907206.1_744, lcl_NC_052360.1_prot_XP_038906558.1_923, lcl_NC_052360.1_prot_XP_038906559.1_924, At1g05610, At1g27680, At2g21590, At4g39210, lcl_NC_052360.1_prot_XP_038875521.1_1815, lcl_NC_052353.1_prot_XP_038888222.1_1515

Subsystem: MetaCyc:starch biosynthesis